Pathway: Metabolic pathways - Pseudomonas lurida (part 2 of 9)
KEGG pathway pfx01100
Organism: Pseudomonas lurida (Prokaryotes > Bacteria > other Gammaproteobacteria > Pseudomonas)
The steps and any description are KEGG's general ones. This genome's genes are matched to them by orthology.

[Pentose phosphate pathway (Pentose phosphate cycle) (module M00004, complete in this genome)]
6) D-Ribose 5-phosphate + D-Xylulose 5-phosphate <=> Sedoheptulose 7-phosphate + D-Glyceraldehyde 3-phosphate. Sedoheptulose 7-phosphate + D-Glyceraldehyde 3-phosphate <=> D-Ribose 5-phosphate + D-Xylulose 5-phosphate (R01641, EC 2.2.1.1). Catalysed by transketolase: A7318_14135, A7318_16280, A7318_16285, A7318_25230.
7) Sedoheptulose 7-phosphate + D-Glyceraldehyde 3-phosphate <=> D-Erythrose 4-phosphate + D-Fructose 6-phosphate (R08575, EC 2.2.1.2). Catalysed by transaldolase: A7318_07075, A7318_08930, A7318_16245.
8) D-Erythrose 4-phosphate + D-Xylulose 5-phosphate <=> D-Fructose 6-phosphate + D-Glyceraldehyde 3-phosphate. D-Fructose 6-phosphate + D-Glyceraldehyde 3-phosphate <=> D-Erythrose 4-phosphate + D-Xylulose 5-phosphate (R01067, EC 2.2.1.1). Catalysed by transketolase: A7318_14135, A7318_16280, A7318_16285, A7318_25230.
9) D-Fructose 6-phosphate <=> alpha-D-Glucose 6-phosphate. alpha-D-Glucose 6-phosphate <=> D-Fructose 6-phosphate (R13199, EC 5.3.1.9). Catalysed by glucose-6-phosphate isomerase: A7318_22965.
10) alpha-D-Glucose 6-phosphate <=> beta-D-Glucose 6-phosphate (R02739, EC 5.1.3.15, 5.3.1.9). Catalysed by glucose-6-phosphate 1-epimerase: A7318_26945; glucose-6-phosphate isomerase: A7318_22965.

[Valine/isoleucine biosynthesis, pyruvate => valine / 2-oxobutanoate => isoleucine (module M00019, complete in this genome)]
1) Pyruvate <=> (S)-2-Acetolactate. (S)-2-Acetolactate + CO2 <=> 2 Pyruvate (R00226, EC 2.2.1.6). Catalysed by acetolactate synthase I/II/III large subunit: A7318_06675, A7318_22860; acetolactate synthase I/III small subunit: A7318_22855.
2) (S)-2-Acetolactate <=> 3-Hydroxy-3-methyl-2-oxobutanoic acid (R05071, EC 1.1.1.86). Catalysed by ketol-acid reductoisomerase: A7318_22850.
3) 3-Hydroxy-3-methyl-2-oxobutanoic acid => (R)-2,3-Dihydroxy-3-methylbutanoate. (R)-2,3-Dihydroxy-3-methylbutanoate + NADP+ <=> 3-Hydroxy-3-methyl-2-oxobutanoic acid + NADPH + H+ (R04440, EC 1.1.1.86). Catalysed by ketol-acid reductoisomerase: A7318_22850.
Alternative to steps 2-3: (S)-2-Acetolactate => (R)-2,3-Dihydroxy-3-methylbutanoate. (R)-2,3-Dihydroxy-3-methylbutanoate + NADP+ <=> (S)-2-Acetolactate + NADPH + H+ (R04439, EC 1.1.1.86). Catalysed by ketol-acid reductoisomerase: A7318_22850.
4) (R)-2,3-Dihydroxy-3-methylbutanoate <=> 3-Methyl-2-oxobutanoic acid. (R)-2,3-Dihydroxy-3-methylbutanoate <=> 3-Methyl-2-oxobutanoic acid + H2O (R04441, EC 4.2.1.9). Catalysed by dihydroxy-acid dehydratase: A7318_25685.
5) 3-Methyl-2-oxobutanoic acid <=> L-Valine. L-Valine + 2-Oxoglutarate <=> 3-Methyl-2-oxobutanoic acid + L-Glutamate (R01214, EC 2.6.1.42). Catalysed by branched-chain amino acid aminotransferase: A7318_16950.
6) New starting compound: 2-Oxobutanoate <=> (S)-2-Aceto-2-hydroxybutanoate. Pyruvate + 2-Oxobutanoate <=> (S)-2-Aceto-2-hydroxybutanoate + CO2 (R08648, EC 2.2.1.6). Catalysed by acetolactate synthase I/II/III large subunit: A7318_06675, A7318_22860; acetolactate synthase I/III small subunit: A7318_22855.
7) (S)-2-Aceto-2-hydroxybutanoate <=> (R)-3-Hydroxy-3-methyl-2-oxopentanoate (R05069, EC 1.1.1.86). Catalysed by ketol-acid reductoisomerase: A7318_22850.
8) (R)-3-Hydroxy-3-methyl-2-oxopentanoate => (R)-2,3-Dihydroxy-3-methylpentanoate. (R)-2,3-Dihydroxy-3-methylpentanoate + NADP+ <=> (R)-3-Hydroxy-3-methyl-2-oxopentanoate + NADPH + H+ (R05068, EC 1.1.1.86). Catalysed by ketol-acid reductoisomerase: A7318_22850.
9) (R)-2,3-Dihydroxy-3-methylpentanoate <=> (S)-3-Methyl-2-oxopentanoic acid. (R)-2,3-Dihydroxy-3-methylpentanoate <=> (S)-3-Methyl-2-oxopentanoic acid + H2O (R05070, EC 4.2.1.9). Catalysed by dihydroxy-acid dehydratase: A7318_25685.
10) (S)-3-Methyl-2-oxopentanoic acid <=> L-Isoleucine. L-Isoleucine + 2-Oxoglutarate <=> (S)-3-Methyl-2-oxopentanoic acid + L-Glutamate (R02199, EC 2.6.1.42). Catalysed by branched-chain amino acid aminotransferase: A7318_16950.

[Heme biosynthesis, plants and bacteria, glutamate => heme (module M00121, complete in this genome)]
1) L-Glutamate <=> L-Glutamyl-tRNA(Glu). tRNA(Glu) + L-Glutamate + ATP <=> L-Glutamyl-tRNA(Glu) + Diphosphate + AMP (R05578, EC 6.1.1.17). Catalysed by glutamyl-tRNA synthetase: A7318_17860.
2) L-Glutamyl-tRNA(Glu) <=> (S)-4-Amino-5-oxopentanoate. L-Glutamyl-tRNA(Glu) + NADPH + H+ <=> (S)-4-Amino-5-oxopentanoate + tRNA(Glu) + NADP+ (R04109, EC 1.2.1.70). Catalysed by glutamyl-tRNA reductase: A7318_02840.
3) (S)-4-Amino-5-oxopentanoate <=> 5-Aminolevulinate. 5-Aminolevulinate <=> (S)-4-Amino-5-oxopentanoate (R02272, EC 5.4.3.8). Catalysed by glutamate-1-semialdehyde 2,1-aminomutase: A7318_24280.
4) 5-Aminolevulinate <=> Porphobilinogen. 2 5-Aminolevulinate <=> Porphobilinogen + 2 H2O (R00036, EC 4.2.1.24). Catalysed by porphobilinogen synthase: A7318_09565, A7318_26225.
5) Porphobilinogen <=> Hydroxymethylbilane. 4 Porphobilinogen + H2O <=> Hydroxymethylbilane + 4 Ammonia (R00084, EC 2.5.1.61). Catalysed by hydroxymethylbilane synthase: A7318_26335.
6) Hydroxymethylbilane <=> Uroporphyrinogen III. Hydroxymethylbilane <=> Uroporphyrinogen III + H2O (R03165, EC 4.2.1.75). Catalysed by uroporphyrinogen-III synthase: A7318_26330.
7) Uroporphyrinogen III <=> Coproporphyrinogen III. Uroporphyrinogen III <=> Coproporphyrinogen III + 4 CO2 (R03197, EC 4.1.1.37). Catalysed by uroporphyrinogen decarboxylase: A7318_01460.
8) Coproporphyrinogen III <=> Protoporphyrinogen IX. Coproporphyrinogen III + Oxygen <=> Protoporphyrinogen IX + 2 CO2 + 2 H2O (R03220, EC 1.3.3.3). Catalysed by coproporphyrinogen III oxidase: A7318_27505. Alternatively: Coproporphyrinogen III + 2 S-Adenosyl-L-methionine <=> Protoporphyrinogen IX + 2 CO2 + 2 L-Methionine + 2 5'-Deoxyadenosine (R06895, EC 1.3.98.3). Catalysed by oxygen-independent coproporphyrinogen III oxidase: A7318_19555.
9) Protoporphyrinogen IX <=> Protoporphyrin. Protoporphyrinogen IX + 3 Acceptor <=> Protoporphyrin + 3 Reduced acceptor (R12605, EC 1.3.99.-). Catalysed by protoporphyrinogen IX oxidase: A7318_24495.
10) Protoporphyrin <=> Heme. Protoporphyrin + Fe2+ <=> Heme + 2 H+ (R00310, EC 4.98.1.1). Catalysed by protoporphyrin/coproporphyrin ferrochelatase: A7318_02745.

[Histidine biosynthesis, PRPP => histidine (module M00026, complete in this genome)]
1) 5-Phospho-alpha-D-ribose 1-diphosphate <=> 1-(5-Phospho-D-ribosyl)-ATP. 1-(5-Phospho-D-ribosyl)-ATP + Diphosphate <=> ATP + 5-Phospho-alpha-D-ribose 1-diphosphate (R01071, EC 2.4.2.17). Catalysed by ATP phosphoribosyltransferase: A7318_03850; ATP phosphoribosyltransferase regulatory subunit: A7318_02425.
2) 1-(5-Phospho-D-ribosyl)-ATP <=> Phosphoribosyl-AMP. 1-(5-Phospho-D-ribosyl)-ATP + H2O <=> Phosphoribosyl-AMP + Diphosphate (R04035, EC 3.6.1.31). Catalysed by phosphoribosyl-ATP pyrophosphohydrolase: A7318_01655.
3) Phosphoribosyl-AMP <=> 5-(5-Phospho-D-ribosylaminoformimino)-1-(5-phosphoribosyl)-imidazole-4-carboxamide. Phosphoribosyl-AMP + H2O <=> 5-(5-Phospho-D-ribosylaminoformimino)-1-(5-phosphoribosyl)-imidazole-4-carboxamide (R04037, EC 3.5.4.19). Catalysed by phosphoribosyl-AMP cyclohydrolase: hisI (A7318_01650), A7318_27150.
4) 5-(5-Phospho-D-ribosylaminoformimino)-1-(5-phosphoribosyl)-imidazole-4-carboxamide <=> N-(5'-Phospho-D-1'-ribulosylformimino)-5-amino-1-(5''-phospho-D-ribosyl)-4-imidazolecarboxamide (R04640, EC 5.3.1.16). Catalysed by phosphoribosylformimino-5-aminoimidazole carboxamide ribotide isomerase: A7318_00940.
5) N-(5'-Phospho-D-1'-ribulosylformimino)-5-amino-1-(5''-phospho-D-ribosyl)-4-imidazolecarboxamide <=> D-erythro-1-(Imidazol-4-yl)glycerol 3-phosphate. N-(5'-Phospho-D-1'-ribulosylformimino)-5-amino-1-(5''-phospho-D-ribosyl)-4-imidazolecarboxamide + L-Glutamine <=> D-erythro-1-(Imidazol-4-yl)glycerol 3-phosphate + 1-(5'-Phosphoribosyl)-5-amino-4-imidazolecarboxamide + L-Glutamate (R04558, EC 4.3.2.10). Catalysed by imidazole glycerol-phosphate synthase subunit HisF: A7318_00945; imidazole glycerol-phosphate synthase subunit HisH: A7318_00930.
6) D-erythro-1-(Imidazol-4-yl)glycerol 3-phosphate <=> 3-(Imidazol-4-yl)-2-oxopropyl phosphate. D-erythro-1-(Imidazol-4-yl)glycerol 3-phosphate <=> 3-(Imidazol-4-yl)-2-oxopropyl phosphate + H2O (R03457, EC 4.2.1.19). Catalysed by imidazoleglycerol-phosphate dehydratase: A7318_00925.
7) 3-(Imidazol-4-yl)-2-oxopropyl phosphate <=> L-Histidinol phosphate. L-Histidinol phosphate + 2-Oxoglutarate <=> 3-(Imidazol-4-yl)-2-oxopropyl phosphate + L-Glutamate (R03243, EC 2.6.1.9). Catalysed by histidinol-phosphate aminotransferase: A7318_03860, A7318_07260, A7318_21680.
8) L-Histidinol phosphate <=> L-Histidinol. L-Histidinol phosphate + H2O <=> L-Histidinol + Orthophosphate (R03013, EC 3.1.3.15). Catalysed by histidinol-phosphatase: A7318_08575, A7318_25785.
9) L-Histidinol <=> L-Histidinal. L-Histidinol + NAD+ <=> L-Histidinal + NADH + H+ (R03012, EC 1.1.1.23). Catalysed by histidinol dehydrogenase: A7318_03855.
10) L-Histidinal <=> L-Histidine. L-Histidinal + H2O + NAD+ <=> L-Histidine + NADH + H+ (R01163, EC 1.1.1.23). Catalysed by histidinol dehydrogenase: A7318_03855.

[Lysine biosynthesis, succinyl-DAP pathway, aspartate => lysine (module M00016, complete in this genome)]
1) L-Aspartate <=> 4-Phospho-L-aspartate. ATP + L-Aspartate <=> ADP + 4-Phospho-L-aspartate (R00480, EC 2.7.2.4). Catalysed by aspartate kinase: A7318_20585.
2) 4-Phospho-L-aspartate <=> L-Aspartate 4-semialdehyde. L-Aspartate 4-semialdehyde + Orthophosphate + NADP+ <=> 4-Phospho-L-aspartate + NADPH + H+ (R02291, EC 1.2.1.11). Catalysed by aspartate-semialdehyde dehydrogenase: A7318_17755.
3) L-Aspartate 4-semialdehyde <=> (2S,4S)-4-Hydroxy-2,3,4,5-tetrahydrodipicolinate. L-Aspartate 4-semialdehyde + Pyruvate <=> (2S,4S)-4-Hydroxy-2,3,4,5-tetrahydrodipicolinate + H2O (R10147, EC 4.3.3.7). Catalysed by 4-hydroxy-tetrahydrodipicolinate synthase: A7318_06205, A7318_06480, A7318_12365, A7318_14910.
4) (2S,4S)-4-Hydroxy-2,3,4,5-tetrahydrodipicolinate <=> 2,3,4,5-Tetrahydrodipicolinate. 2,3,4,5-Tetrahydrodipicolinate + NAD+ + H2O <=> (2S,4S)-4-Hydroxy-2,3,4,5-tetrahydrodipicolinate + NADH + H+ (R04198, EC 1.17.1.8). Catalysed by 4-hydroxy-tetrahydrodipicolinate reductase: A7318_23090. Alternatively: 2,3,4,5-Tetrahydrodipicolinate + NADP+ + H2O <=> (2S,4S)-4-Hydroxy-2,3,4,5-tetrahydrodipicolinate + NADPH + H+ (R04199, EC 1.17.1.8). Catalysed by 4-hydroxy-tetrahydrodipicolinate reductase: A7318_23090.
5) 2,3,4,5-Tetrahydrodipicolinate <=> N-Succinyl-2-L-amino-6-oxoheptanedioate. Succinyl-CoA + 2,3,4,5-Tetrahydrodipicolinate + H2O <=> CoA + N-Succinyl-2-L-amino-6-oxoheptanedioate (R04365, EC 2.3.1.117). Catalysed by 2,3,4,5-tetrahydropyridine-2,6-dicarboxylate N-succinyltransferase: A7318_05540.
6) N-Succinyl-2-L-amino-6-oxoheptanedioate <=> N-Succinyl-LL-2,6-diaminoheptanedioate. N-Succinyl-LL-2,6-diaminoheptanedioate + 2-Oxoglutarate <=> N-Succinyl-2-L-amino-6-oxoheptanedioate + L-Glutamate (R04475, EC 2.6.1.17). Catalysed by acetylornithine/N-succinyldiaminopimelate aminotransferase: A7318_07155, A7318_24775; N-succinyldiaminopimelate aminotransferase: A7318_05560.
7) N-Succinyl-LL-2,6-diaminoheptanedioate <=> LL-2,6-Diaminoheptanedioate. N-Succinyl-LL-2,6-diaminoheptanedioate + H2O <=> Succinate + LL-2,6-Diaminoheptanedioate (R02734, EC 3.5.1.18). Catalysed by succinyl-diaminopimelate desuccinylase: A7318_05515.
8) LL-2,6-Diaminoheptanedioate <=> meso-2,6-Diaminoheptanedioate (R02735, EC 5.1.1.7). Catalysed by diaminopimelate epimerase: A7318_09000, A7318_14410, A7318_26390.
9) meso-2,6-Diaminoheptanedioate <=> L-Lysine. meso-2,6-Diaminoheptanedioate <=> L-Lysine + CO2 (R00451, EC 4.1.1.20). Catalysed by diaminopimelate decarboxylase: A7318_26385.

[Cobalamin biosynthesis, cobyrinate a,c-diamide => cobalamin (module M00122, complete in this genome)]
1) Cob(II)yrinate a,c diamide <=> Adenosyl cobyrinate a,c diamide. 2 ATP + 2 Cob(II)yrinate a,c diamide + [Reduced NADPH---hemoprotein reductase] <=> 2 Triphosphate + 2 Adenosyl cobyrinate a,c diamide + [Oxidized NADPH---hemoprotein reductase] (R12184, EC 2.5.1.17). Catalysed by cob(I)alamin adenosyltransferase: A7318_22610; cob(I)alamin adenosyltransferase: A7318_19175.
2) Adenosyl cobyrinate a,c diamide <=> Adenosyl cobyrinate hexaamide. Adenosyl cobyrinate a,c diamide + 4 L-Glutamine + 4 ATP + 4 H2O <=> Adenosyl cobyrinate hexaamide + 4 L-Glutamate + 4 Orthophosphate + 4 ADP (R05225, EC 6.3.5.10). Catalysed by adenosylcobyric acid synthase: A7318_19150.
3) Adenosyl cobyrinate hexaamide <=> Adenosyl cobinamide. ATP + Adenosyl cobyrinate hexaamide + (R)-1-Aminopropan-2-ol <=> ADP + Orthophosphate + Adenosyl cobinamide (R07302, EC 6.3.1.10). Catalysed by cobalamin biosynthesis protein CobC: A7318_19155; adenosylcobinamide-phosphate synthase: A7318_19160.
4) Adenosyl cobinamide <=> Adenosyl cobinamide phosphate. Adenosyl cobinamide + ATP <=> Adenosyl cobinamide phosphate + ADP (R05221, EC 2.7.1.156). Catalysed by adenosylcobinamide kinase / adenosylcobinamide-phosphate guanylyltransferase: A7318_19145. Alternatively: Adenosyl cobinamide + GTP <=> Adenosyl cobinamide phosphate + GDP (R06558, EC 2.7.1.156). Catalysed by adenosylcobinamide kinase / adenosylcobinamide-phosphate guanylyltransferase: A7318_19145.
Alternative to steps 3-4: Adenosyl cobyrinate hexaamide <=> Adenosyl cobinamide phosphate. Adenosyl cobyrinate hexaamide + D-1-Aminopropan-2-ol O-phosphate + ATP <=> Adenosyl cobinamide phosphate + ADP + Orthophosphate (R06529, EC 6.3.1.10). Catalysed by cobalamin biosynthesis protein CobC: A7318_19155; adenosylcobinamide-phosphate synthase: A7318_19160.
5) Adenosyl cobinamide phosphate <=> Adenosine-GDP-cobinamide. Adenosyl cobinamide phosphate + GTP <=> Adenosine-GDP-cobinamide + Diphosphate (R05222, EC 2.7.7.62). Catalysed by adenosylcobinamide kinase / adenosylcobinamide-phosphate guanylyltransferase: A7318_19145.
6) New starting compound: Dimethylbenzimidazole <=> N1-(5-Phospho-alpha-D-ribosyl)-5,6-dimethylbenzimidazole. Nicotinate D-ribonucleotide + Dimethylbenzimidazole <=> Nicotinate + N1-(5-Phospho-alpha-D-ribosyl)-5,6-dimethylbenzimidazole + H+ (R04148, EC 2.4.2.21). Catalysed by nicotinate-nucleotide--dimethylbenzimidazole phosphoribosyltransferase: A7318_19140.
7) N1-(5-Phospho-alpha-D-ribosyl)-5,6-dimethylbenzimidazole <=> alpha-Ribazole. N1-(5-Phospho-alpha-D-ribosyl)-5,6-dimethylbenzimidazole + H2O <=> alpha-Ribazole + Orthophosphate (R04594, EC 3.1.3.73). Catalysed by alpha-ribazole phosphatase: A7318_19135.
8) Adenosine-GDP-cobinamide + alpha-Ribazole <=> Cobamide coenzyme. Cobamide coenzyme + GMP <=> Adenosine-GDP-cobinamide + alpha-Ribazole (R05223, EC 2.7.8.26). Catalysed by adenosylcobinamide-GDP ribazoletransferase: A7318_19130.

[Riboflavin biosynthesis, plants and bacteria, GTP => riboflavin/FMN/FAD (module M00125, complete in this genome)]
1) GTP <=> 2,5-Diamino-6-(5-phospho-D-ribosylamino)pyrimidin-4(3H)-one. GTP + 4 H2O <=> Formate + 2,5-Diamino-6-(5-phospho-D-ribosylamino)pyrimidin-4(3H)-one + 2 Orthophosphate (R00425, EC 3.5.4.25). Catalysed by GTP cyclohydrolase II: A7318_23950; 3,4-dihydroxy 2-butanone 4-phosphate synthase / GTP cyclohydrolase II: A7318_23925.
2) 2,5-Diamino-6-(5-phospho-D-ribosylamino)pyrimidin-4(3H)-one <=> 5-Amino-6-(5'-phosphoribosylamino)uracil. 2,5-Diamino-6-(5-phospho-D-ribosylamino)pyrimidin-4(3H)-one + H2O <=> 5-Amino-6-(5'-phosphoribosylamino)uracil + Ammonia (R03459, EC 3.5.4.26). Catalysed by diaminohydroxyphosphoribosylaminopyrimidine deaminase / 5-amino-6-(5-phosphoribosylamino)uracil reductase: A7318_23915.
3) 5-Amino-6-(5'-phosphoribosylamino)uracil <=> 5-Amino-6-(5'-phospho-D-ribitylamino)uracil. 5-Amino-6-(5'-phospho-D-ribitylamino)uracil + NADP+ <=> 5-Amino-6-(5'-phosphoribosylamino)uracil + NADPH + H+ (R03458, EC 1.1.1.193). Catalysed by diaminohydroxyphosphoribosylaminopyrimidine deaminase / 5-amino-6-(5-phosphoribosylamino)uracil reductase: A7318_23915.
4) 5-Amino-6-(5'-phospho-D-ribitylamino)uracil <=> 5-Amino-6-(1-D-ribitylamino)uracil. 5-Amino-6-(5'-phospho-D-ribitylamino)uracil + H2O <=> 5-Amino-6-(1-D-ribitylamino)uracil + Orthophosphate (R07280, EC 3.1.3.104). Catalysed by FMN hydrolase / 5-amino-6-(5-phospho-D-ribitylamino)uracil phosphatase: A7318_26405.
5) New starting compound: D-Ribulose 5-phosphate <=> L-3,4-Dihydroxybutan-2-one 4-phosphate. D-Ribulose 5-phosphate <=> L-3,4-Dihydroxybutan-2-one 4-phosphate + Formate (R07281, EC 4.1.99.12). Catalysed by 3,4-dihydroxy 2-butanone 4-phosphate synthase / GTP cyclohydrolase II: A7318_23925.
6) 5-Amino-6-(1-D-ribitylamino)uracil + L-3,4-Dihydroxybutan-2-one 4-phosphate <=> 6,7-Dimethyl-8-(D-ribityl)lumazine. 5-Amino-6-(1-D-ribitylamino)uracil + L-3,4-Dihydroxybutan-2-one 4-phosphate <=> 6,7-Dimethyl-8-(D-ribityl)lumazine + 2 H2O + Orthophosphate (R04457, EC 2.5.1.78). Catalysed by 6,7-dimethyl-8-ribityllumazine synthase: A7318_20600, A7318_23930.
7) 6,7-Dimethyl-8-(D-ribityl)lumazine <=> Riboflavin. 2 6,7-Dimethyl-8-(D-ribityl)lumazine <=> Riboflavin + 5-Amino-6-(1-D-ribitylamino)uracil (R00066, EC 2.5.1.9). Catalysed by riboflavin synthase: A7318_23920.
8) Riboflavin <=> FMN. ATP + Riboflavin <=> ADP + FMN (R00549, EC 2.7.1.26). Catalysed by riboflavin kinase / FMN adenylyltransferase: A7318_03190.
9) FMN <=> FAD. ATP + FMN <=> Diphosphate + FAD (R00161, EC 2.7.7.2). Catalysed by riboflavin kinase / FMN adenylyltransferase: A7318_03190.

[Leucine degradation, leucine => acetoacetate + acetyl-CoA (module M00036, complete in this genome)]
1) L-Leucine <=> 4-Methyl-2-oxopentanoate. L-Leucine + 2-Oxoglutarate <=> 4-Methyl-2-oxopentanoate + L-Glutamate (R01090, EC 2.6.1.42). Catalysed by branched-chain amino acid aminotransferase: A7318_16950.
2) 4-Methyl-2-oxopentanoate + Enzyme N6-(lipoyl)lysine => [Dihydrolipoyllysine-residue (2-methylpropanoyl)transferase] S-(3-methylbutanoyl)dihydrolipoyllysine. 4-Methyl-2-oxopentanoate + Thiamin diphosphate <=> 3-Methyl-1-hydroxybutyl-ThPP + CO2 (R07601, EC 1.2.4.4). Catalysed by 2-oxoisovalerate dehydrogenase E1 component subunit alpha: A7318_16970; 2-oxoisovalerate dehydrogenase E1 component subunit beta: A7318_16965. Then: 3-Methyl-1-hydroxybutyl-ThPP + Enzyme N6-(lipoyl)lysine <=> [Dihydrolipoyllysine-residue (2-methylpropanoyl)transferase] S-(3-methylbutanoyl)dihydrolipoyllysine + Thiamin diphosphate (R07602, EC 1.2.4.4). Catalysed by 2-oxoisovalerate dehydrogenase E1 component subunit alpha: A7318_16970; 2-oxoisovalerate dehydrogenase E1 component subunit beta: A7318_16965.
3) [Dihydrolipoyllysine-residue (2-methylpropanoyl)transferase] S-(3-methylbutanoyl)dihydrolipoyllysine <=> 3-Methylbutanoyl-CoA + Enzyme N6-(dihydrolipoyl)lysine. 3-Methylbutanoyl-CoA + Enzyme N6-(dihydrolipoyl)lysine <=> CoA + [Dihydrolipoyllysine-residue (2-methylpropanoyl)transferase] S-(3-methylbutanoyl)dihydrolipoyllysine (R04097, EC 2.3.1.168). Catalysed by 2-oxoisovalerate dehydrogenase E2 component (dihydrolipoyl transacylase): A7318_16960.
4) Enzyme N6-(dihydrolipoyl)lysine <=> Enzyme N6-(lipoyl)lysine. Reaction R07618 (A7318_08085, A7318_16955), as in step 6 of module M00009.
5) From the product of step 3: 3-Methylbutanoyl-CoA <=> 3-Methylcrotonyl-CoA. 3-Methylbutanoyl-CoA + FAD <=> 3-Methylcrotonyl-CoA + FADH2 (R04095, EC 1.3.8.4, 1.3.8.7). Catalysed by acyl-CoA dehydrogenase: A7318_09775, A7318_12060, A7318_16845, A7318_19575; isovaleryl-CoA dehydrogenase: A7318_16820.
6) 3-Methylcrotonyl-CoA <=> 3-Methylglutaconyl-CoA. ATP + 3-Methylcrotonyl-CoA + HCO3- <=> ADP + Orthophosphate + 3-Methylglutaconyl-CoA (R04138, EC 6.4.1.4). Catalysed by 3-methylcrotonyl-CoA carboxylase alpha subunit: A7318_16805; 3-methylcrotonyl-CoA carboxylase beta subunit: A7318_16815.
7) 3-Methylglutaconyl-CoA <=> (S)-3-Hydroxy-3-methylglutaryl-CoA. (S)-3-Hydroxy-3-methylglutaryl-CoA <=> 3-Methylglutaconyl-CoA + H2O (R02085, EC 4.2.1.18). Catalysed by methylglutaconyl-CoA hydratase: A7318_16810.
8) (S)-3-Hydroxy-3-methylglutaryl-CoA <=> Acetoacetate. (S)-3-Hydroxy-3-methylglutaryl-CoA <=> Acetyl-CoA + Acetoacetate (R01360, EC 4.1.3.4). Catalysed by hydroxymethylglutaryl-CoA lyase: A7318_06250, A7318_16830.

[Ubiquinone biosynthesis, prokaryotes, chorismate (+ polyprenyl-PP) => ubiquinol (module M00117, complete in this genome)]
1) Chorismate <=> 4-Hydroxybenzoate. 4-Hydroxybenzoate + Pyruvate <=> Chorismate (R01302, EC 4.1.3.40). Catalysed by chorismate lyase: A7318_26875.
2) 4-Hydroxybenzoate + all-trans-Polyprenyl diphosphate <=> 4-Hydroxy-3-polyprenylbenzoate. all-trans-Polyprenyl diphosphate + 4-Hydroxybenzoate <=> 4-Hydroxy-3-polyprenylbenzoate + Diphosphate (R05000, EC 2.5.1.39). Catalysed by 4-hydroxybenzoate polyprenyltransferase: A7318_26880.
3) 4-Hydroxy-3-polyprenylbenzoate <=> 2-Polyprenylphenol. 2-Polyprenylphenol + CO2 <=> 4-Hydroxy-3-polyprenylbenzoate (R04985, EC 4.1.1.98). Catalysed by 4-hydroxy-3-polyprenylbenzoate decarboxylase: A7318_26150; flavin prenyltransferase: A7318_24095.
4) 2-Polyprenylphenol <=> 2-Polyprenyl-6-hydroxyphenol. 2-Polyprenylphenol + NADPH + H+ + Oxygen <=> 2-Polyprenyl-6-hydroxyphenol + NADP+ + H2O (R08768, EC 1.14.13.240). Catalysed by 2-polyprenylphenol 6-hydroxylase: A7318_26050.
5) 2-Polyprenyl-6-hydroxyphenol <=> 2-Polyprenyl-6-methoxyphenol. 2-Polyprenyl-6-hydroxyphenol + S-Adenosyl-L-methionine <=> 2-Polyprenyl-6-methoxyphenol + S-Adenosyl-L-homocysteine (R08769, EC 2.1.1.222). Catalysed by 2-polyprenyl-6-hydroxyphenyl methylase / 3-demethylubiquinone-9 3-methyltransferase: A7318_07230.
6) 2-Polyprenyl-6-methoxyphenol <=> 2-Methoxy-6-all-trans-polyprenyl-1,4-benzoquinol. 2-Polyprenyl-6-methoxyphenol + Oxygen <=> 2-Methoxy-6-all-trans-polyprenyl-1,4-benzoquinol + H2O (R12658, EC 1.14.13.-). Catalysed by 2-octaprenyl-6-methoxyphenol hydroxylase: A7318_26060.
7) 2-Methoxy-6-all-trans-polyprenyl-1,4-benzoquinol <=> 5-Methoxy-2-methyl-3-(all-trans-polyprenyl)benzene-1,4-diol. S-Adenosyl-L-methionine + 2-Methoxy-6-all-trans-polyprenyl-1,4-benzoquinol <=> S-Adenosyl-L-homocysteine + 5-Methoxy-2-methyl-3-(all-trans-polyprenyl)benzene-1,4-diol (R09737, EC 2.1.1.201). Catalysed by demethylmenaquinone methyltransferase / 2-methoxy-6-polyprenyl-1,4-benzoquinol methylase: A7318_01635.
8) 5-Methoxy-2-methyl-3-(all-trans-polyprenyl)benzene-1,4-diol <=> 3-Demethylubiquinol. 5-Methoxy-2-methyl-3-(all-trans-polyprenyl)benzene-1,4-diol + Reduced acceptor + Oxygen <=> 3-Demethylubiquinol + Acceptor + H2O (R12067, EC 1.14.99.60). Catalysed by 3-demethoxyubiquinol 3-hydroxylase: A7318_24520.
9) 3-Demethylubiquinol <=> Ubiquinol. S-Adenosyl-L-methionine + 3-Demethylubiquinol <=> S-Adenosyl-L-homocysteine + Ubiquinol (R12657, EC 2.1.1.64). Catalysed by 2-polyprenyl-6-hydroxyphenyl methylase / 3-demethylubiquinone-9 3-methyltransferase: A7318_07230.

[Lysine degradation, bacteria, L-lysine => glutarate => succinate/acetyl-CoA (module M00957, complete in this genome)]
1) L-Lysine <=> 5-Aminopentanamide. L-Lysine + Oxygen <=> 5-Aminopentanamide + CO2 + H2O (R00449, EC 1.13.12.2). Catalysed by lysine 2-monooxygenase: A7318_24740.
2) 5-Aminopentanamide <=> 5-Aminopentanoate. 5-Aminopentanamide + H2O <=> 5-Aminopentanoate + Ammonia (R02273, EC 3.5.1.30). Catalysed by 5-aminopentanamidase: A7318_24745.
3) 5-Aminopentanoate <=> 5-Oxopentanoate. 5-Aminopentanoate + 2-Oxoglutarate <=> 5-Oxopentanoate + L-Glutamate (R02274, EC 2.6.1.48). Catalysed by 4-aminobutyrate aminotransferase / (S)-3-amino-2-methylpropionate transaminase / 5-aminovalerate transaminase: A7318_04910; 5-aminovalerate/4-aminobutyrate aminotransferase: A7318_00145.
4) 5-Oxopentanoate <=> Glutarate. 5-Oxopentanoate + NAD+ + H2O <=> Glutarate + NADH + H+ (R02401, EC 1.2.1.20). Catalysed by succinate-semialdehyde dehydrogenase / glutarate-semialdehyde dehydrogenase: A7318_00150.
5) Glutarate + 2-Oxoglutarate <=> (S)-2-Hydroxyglutarate + Succinate. Reaction R12216. No gene is listed for this step.
6) (S)-2-Hydroxyglutarate <=> 2-Oxoglutarate. Reaction R12217. No gene is listed for this step.
7) From the product of step 4: Glutarate <=> Glutaryl-CoA. Glutarate + Succinyl-CoA <=> Glutaryl-CoA + Succinate (R13035, EC 2.8.3.-). Catalysed by glutaryl-CoA transferase: A7318_27960.
8) Glutaryl-CoA <=> Crotonoyl-CoA. Glutaryl-CoA + Electron-transferring flavoprotein <=> Crotonoyl-CoA + Reduced electron-transferring flavoprotein + CO2 (R02488, EC 1.3.8.6). Catalysed by glutaryl-CoA dehydrogenase: A7318_27955.
9) Crotonoyl-CoA <=> (S)-3-Hydroxybutanoyl-CoA. Reaction R03026 (A7318_13320, A7318_20155, A7318_06920), as in step 26 of module M00087.
10) (S)-3-Hydroxybutanoyl-CoA <=> Acetoacetyl-CoA. Reaction R01975 (A7318_20155, A7318_06920), as in step 27 of module M00087.
11) Acetoacetyl-CoA <=> Acetyl-CoA. Reaction R00238 (A7318_01790, A7318_09590, A7318_13310, A7318_14585, A7318_20160, fadA, A7318_18350), as in step 28 of module M00087.

[Methylcitrate cycle (module M00982, complete in this genome)]
1) Oxaloacetate + Propanoyl-CoA <=> 2-Methylcitrate. 2-Methylcitrate + CoA <=> Propanoyl-CoA + Oxaloacetate + H2O (R00931, EC 2.3.3.5). Catalysed by 2-methylcitrate synthase: A7318_19855.
2) 2-Methylcitrate <=> 2-Methyl-trans-aconitate. 2-Methylcitrate <=> 2-Methyl-trans-aconitate + H2O (R11263, EC 4.2.1.117). Catalysed by 2-methylcitrate dehydratase (2-methyl-trans-aconitate forming): A7318_19850.
3) 2-Methyl-trans-aconitate <=> (Z)-But-2-ene-1,2,3-tricarboxylate (R11264, EC 5.3.3.-). Catalysed by 2-methylaconitate isomerase: A7318_19845.
Alternative to steps 2-3: 2-Methylcitrate <=> (Z)-But-2-ene-1,2,3-tricarboxylate. 2-Methylcitrate <=> (Z)-But-2-ene-1,2,3-tricarboxylate + H2O (R04424, EC 4.2.1.79). Catalysed by 2-methylcitrate dehydratase: A7318_19840.
4) (Z)-But-2-ene-1,2,3-tricarboxylate <=> (2S,3R)-3-Hydroxybutane-1,2,3-tricarboxylate. (2S,3R)-3-Hydroxybutane-1,2,3-tricarboxylate <=> (Z)-But-2-ene-1,2,3-tricarboxylate + H2O (R04425, EC 4.2.1.99). Catalysed by aconitate hydratase 2 / 2-methylisocitrate dehydratase: A7318_11975; aconitate hydratase A / 2-methylisocitrate dehydratase: A7318_06870, A7318_14205.
5) (2S,3R)-3-Hydroxybutane-1,2,3-tricarboxylate <=> Succinate. (2S,3R)-3-Hydroxybutane-1,2,3-tricarboxylate <=> Pyruvate + Succinate (R00409, EC 4.1.3.30). Catalysed by isocitrate/methylisocitrate lyase: A7318_15475; methylisocitrate lyase: A7318_19860.
6) Succinate <=> Fumarate. Reaction R02164 (A7318_08065, A7318_08070, A7318_08055, A7318_08060), as in step 8 of module M00009.
7) Fumarate <=> (S)-Malate. Reaction R01082 (A7318_22505, aspA, fumC, A7318_18340), as in step 9 of module M00009.
8) (S)-Malate <=> Oxaloacetate. Reaction R00361 (A7318_03895, A7318_07095), as in step 10 of module M00009.

[Deoxyribonucleotide biosynthesis, ADP/GDP/CDP/UDP => dATP/dGTP/dCTP/dUTP (module M00053, complete in this genome)]
1) ADP <=> dADP. dADP + Thioredoxin disulfide + H2O <=> Thioredoxin + ADP (R02017, EC 1.17.4.1). Catalysed by ribonucleoside-diphosphate reductase alpha chain: A7318_20480; ribonucleoside-diphosphate reductase beta chain: A7318_10610.
2) dADP <=> dATP. ATP + dADP <=> ADP + dATP (R01137, EC 2.7.4.6). Catalysed by nucleoside-diphosphate kinase: A7318_22005.
3) New starting compound: GDP <=> dGDP. dGDP + Thioredoxin disulfide + H2O <=> GDP + Thioredoxin (R02019, EC 1.17.4.1). Catalysed by ribonucleoside-diphosphate reductase alpha chain: A7318_20480; ribonucleoside-diphosphate reductase beta chain: A7318_10610.
4) dGDP <=> dGTP. ATP + dGDP <=> ADP + dGTP (R01857, EC 2.7.4.6). Catalysed by nucleoside-diphosphate kinase: A7318_22005.
5) New starting compound: CDP <=> dCDP. dCDP + Thioredoxin disulfide + H2O <=> Thioredoxin + CDP (R02024, EC 1.17.4.1). Catalysed by ribonucleoside-diphosphate reductase alpha chain: A7318_20480; ribonucleoside-diphosphate reductase beta chain: A7318_10610.
6) dCDP <=> dCTP. ATP + dCDP <=> ADP + dCTP (R02326, EC 2.7.4.6). Catalysed by nucleoside-diphosphate kinase: A7318_22005.
7) New starting compound: UDP <=> dUDP. dUDP + Thioredoxin disulfide + H2O <=> Thioredoxin + UDP (R02018, EC 1.17.4.1). Catalysed by ribonucleoside-diphosphate reductase alpha chain: A7318_20480; ribonucleoside-diphosphate reductase beta chain: A7318_10610.
8) dUDP <=> dUTP. ATP + dUDP <=> ADP + dUTP (R02331, EC 2.7.4.6). Catalysed by nucleoside-diphosphate kinase: A7318_22005.

[Gluconeogenesis, oxaloacetate => fructose-6P (module M00003, complete in this genome)]
1) Oxaloacetate <=> Phosphoenolpyruvate. ATP + Oxaloacetate <=> ADP + Phosphoenolpyruvate + CO2 (R00341, EC 4.1.1.49). Catalysed by phosphoenolpyruvate carboxykinase (ATP): A7318_00610.
2) Phosphoenolpyruvate <=> 2-Phospho-D-glycerate. 2-Phospho-D-glycerate <=> Phosphoenolpyruvate + H2O (R00658, EC 4.2.1.11). Catalysed by enolase 1/2/3: A7318_05675.
3) 2-Phospho-D-glycerate <=> 3-Phospho-D-glycerate (R01518, EC 5.4.2.12). Catalysed by 2,3-bisphosphoglycerate-independent phosphoglycerate mutase: A7318_00975.
4) 3-Phospho-D-glycerate <=> 3-Phospho-D-glyceroyl phosphate. ATP + 3-Phospho-D-glycerate <=> ADP + 3-Phospho-D-glyceroyl phosphate (R01512, EC 2.7.2.3). Catalysed by phosphoglycerate kinase: A7318_25220.
5) 3-Phospho-D-glyceroyl phosphate <=> D-Glyceraldehyde 3-phosphate. D-Glyceraldehyde 3-phosphate + Orthophosphate + NAD+ <=> 3-Phospho-D-glyceroyl phosphate + NADH + H+ (R01061, EC 1.2.1.12). Catalysed by glyceraldehyde 3-phosphate dehydrogenase (phosphorylating): A7318_06985, A7318_22445.
6) D-Glyceraldehyde 3-phosphate <=> Glycerone phosphate (R01015, EC 5.3.1.1). Catalysed by triosephosphate isomerase (TIM): A7318_23040.
7) Glycerone phosphate + D-Glyceraldehyde 3-phosphate <=> D-Fructose 1,6-bisphosphate. D-Fructose 1,6-bisphosphate <=> Glycerone phosphate + D-Glyceraldehyde 3-phosphate (R01068, EC 4.1.2.13). Catalysed by fructose-bisphosphate aldolase, class II: A7318_25205.
8) D-Fructose 1,6-bisphosphate <=> D-Fructose 6-phosphate. D-Fructose 1,6-bisphosphate + H2O <=> D-Fructose 6-phosphate + Orthophosphate (R00762, EC 3.1.3.11). Catalysed by fructose-1,6-bisphosphatase I: A7318_01055.

[Benzoate degradation, benzoate => catechol / methylbenzoate => methylcatechol (module M00551, complete in this genome)]
1) Benzoate <=> (1R,6S)-1,6-Dihydroxycyclohexa-2,4-diene-1-carboxylate. Benzoate + NADH + H+ + Oxygen <=> (1R,6S)-1,6-Dihydroxycyclohexa-2,4-diene-1-carboxylate + NAD+ (R05621, EC 1.14.12.10). Catalysed by benzoate/toluate 1,2-dioxygenase subunit alpha: A7318_13930; benzoate/toluate 1,2-dioxygenase subunit beta: A7318_13925; benzoate/toluate 1,2-dioxygenase reductase component: A7318_13920.
2) (1R,6S)-1,6-Dihydroxycyclohexa-2,4-diene-1-carboxylate <=> Catechol. (1R,6S)-1,6-Dihydroxycyclohexa-2,4-diene-1-carboxylate + NAD+ <=> Catechol + NADH + CO2 + H+ (R00813, EC 1.3.1.25). Catalysed by dihydroxycyclohexadiene carboxylate dehydrogenase: benD (A7318_13915).
3) New starting compound: Toluate <=> cis-1,2-Dihydroxy-4-methylcyclohexa-3,5-diene-1-carboxylate. Toluate + Oxygen + NADH + H+ <=> cis-1,2-Dihydroxy-4-methylcyclohexa-3,5-diene-1-carboxylate + NAD+ (R05290, EC 1.14.12.-). Catalysed by benzoate/toluate 1,2-dioxygenase subunit alpha: A7318_13930; benzoate/toluate 1,2-dioxygenase subunit beta: A7318_13925; benzoate/toluate 1,2-dioxygenase reductase component: A7318_13920.
4) cis-1,2-Dihydroxy-4-methylcyclohexa-3,5-diene-1-carboxylate <=> 4-Methylcatechol. cis-1,2-Dihydroxy-4-methylcyclohexa-3,5-diene-1-carboxylate + NAD+ <=> 4-Methylcatechol + CO2 + NADH + H+ (R05292, EC 1.3.1.67). Catalysed by dihydroxycyclohexadiene carboxylate dehydrogenase: benD.
5) New starting compound: o-Toluate <=> 1,2-Dihydroxy-6-methylcyclohexa-3,5-dienecarboxylate. o-Toluate + Oxygen + NADH + H+ <=> 1,2-Dihydroxy-6-methylcyclohexa-3,5-dienecarboxylate + NAD+ (R05428, EC 1.14.12.-). Catalysed by benzoate/toluate 1,2-dioxygenase subunit alpha: A7318_13930; benzoate/toluate 1,2-dioxygenase subunit beta: A7318_13925; benzoate/toluate 1,2-dioxygenase reductase component: A7318_13920.
6) 1,2-Dihydroxy-6-methylcyclohexa-3,5-dienecarboxylate <=> 2,3-Dihydroxytoluene. 1,2-Dihydroxy-6-methylcyclohexa-3,5-dienecarboxylate + NAD+ <=> 2,3-Dihydroxytoluene + NADH + CO2 + H+ (R05314, EC 1.3.1.68). Catalysed by dihydroxycyclohexadiene carboxylate dehydrogenase: benD.
7) New starting compound: m-Methylbenzoate <=> 1,6-Dihydroxy-5-methylcyclohexa-2,4-dienecarboxylate. m-Methylbenzoate + NADH + Oxygen + H+ <=> 1,6-Dihydroxy-5-methylcyclohexa-2,4-dienecarboxylate + NAD+ (R05665, EC 1.14.12.-). Catalysed by benzoate/toluate 1,2-dioxygenase subunit alpha: A7318_13930; benzoate/toluate 1,2-dioxygenase subunit beta: A7318_13925; benzoate/toluate 1,2-dioxygenase reductase component: A7318_13920.
